Pathway: Biosynthesis of nucleotide sugars - Luteibacter rhizovicinus DSM 16549
KEGG pathway lrz01250
Organism: Luteibacter rhizovicinus DSM 16549 (Prokaryotes > Bacteria > other Gammaproteobacteria > Luteibacter)
Genes are placed on KEGG's reference pathway by orthology. The organism may not use every step.
Class: Pathway map

## UDP-MurNAc biosynthesis, Fru-6P => UDP-MurNAc (module M00995, complete in this genome)
1. D-Fructose 6-phosphate => D-Glucosamine 6-phosphate. L-Glutamine + D-Fructose 6-phosphate <=> L-Glutamate + D-Glucosamine 6-phosphate (R00768, EC 2.6.1.16). Catalysed by glutamine---fructose-6-phosphate transaminase (isomerizing): BJI69_07795, BJI69_11290.
2. D-Glucosamine 6-phosphate => alpha-D-Glucosamine 1-phosphate. alpha-D-Glucosamine 1-phosphate <=> D-Glucosamine 6-phosphate (R02060, EC 5.4.2.10). Catalysed by phosphoglucosamine mutase: BJI69_20240.
3. alpha-D-Glucosamine 1-phosphate => N-Acetyl-alpha-D-glucosamine 1-phosphate. Acetyl-CoA + alpha-D-Glucosamine 1-phosphate <=> CoA + N-Acetyl-alpha-D-glucosamine 1-phosphate (R05332, EC 2.3.1.157). Catalysed by bifunctional UDP-N-acetylglucosamine pyrophosphorylase / glucosamine-1-phosphate N-acetyltransferase: BJI69_05810.
4. N-Acetyl-alpha-D-glucosamine 1-phosphate => UDP-N-acetyl-alpha-D-glucosamine. UTP + N-Acetyl-alpha-D-glucosamine 1-phosphate <=> Diphosphate + UDP-N-acetyl-alpha-D-glucosamine (R00416, EC 2.7.7.23). Catalysed by bifunctional UDP-N-acetylglucosamine pyrophosphorylase / glucosamine-1-phosphate N-acetyltransferase: BJI69_05810.
5. UDP-N-acetyl-alpha-D-glucosamine => UDP-N-acetyl-3-(1-carboxyvinyl)-D-glucosamine. Phosphoenolpyruvate + UDP-N-acetyl-alpha-D-glucosamine <=> UDP-N-acetyl-3-(1-carboxyvinyl)-D-glucosamine + Orthophosphate (R00660, EC 2.5.1.7). Catalysed by UDP-N-acetylglucosamine 1-carboxyvinyltransferase: BJI69_11650.
6. UDP-N-acetyl-3-(1-carboxyvinyl)-D-glucosamine => UDP-N-acetylmuramate. UDP-N-acetylmuramate + NAD+ <=> UDP-N-acetyl-3-(1-carboxyvinyl)-D-glucosamine + NADH + H+ (R03191, EC 1.3.1.98). Catalysed by UDP-N-acetylmuramate dehydrogenase: BJI69_01280. Alternatively: UDP-N-acetylmuramate + NADP+ <=> UDP-N-acetyl-3-(1-carboxyvinyl)-D-glucosamine + NADPH + H+ (R03192, EC 1.3.1.98). Catalysed by UDP-N-acetylmuramate dehydrogenase: BJI69_01280.

## CMP-KDO biosynthesis, ribulose-5P => CMP-KDO (module M00063, complete in this genome)
1. D-Ribulose 5-phosphate => D-Arabinose 5-phosphate. D-Arabinose 5-phosphate <=> D-Ribulose 5-phosphate (R01530, EC 5.3.1.13). Catalysed by arabinose-5-phosphate isomerase: BJI69_11640.
2. D-Arabinose 5-phosphate => 3-Deoxy-D-manno-octulosonate 8-phosphate. 3-Deoxy-D-manno-octulosonate 8-phosphate + Orthophosphate <=> Phosphoenolpyruvate + D-Arabinose 5-phosphate + H2O (R03254, EC 2.5.1.55). Catalysed by 2-dehydro-3-deoxyphosphooctonate aldolase (KDO 8-P synthase): BJI69_00200.
3. 3-Deoxy-D-manno-octulosonate 8-phosphate => 3-Deoxy-D-manno-octulosonate. 3-Deoxy-D-manno-octulosonate 8-phosphate + H2O <=> 3-Deoxy-D-manno-octulosonate + Orthophosphate (R03350, EC 3.1.3.45). Catalysed by 3-deoxy-D-manno-octulosonate 8-phosphate phosphatase (KDO 8-P phosphatase): BJI69_11635.
4. 3-Deoxy-D-manno-octulosonate => CMP-3-deoxy-D-manno-octulosonate. CTP + 3-Deoxy-D-manno-octulosonate <=> Diphosphate + CMP-3-deoxy-D-manno-octulosonate (R03351, EC 2.7.7.38). Catalysed by 3-deoxy-manno-octulosonate cytidylyltransferase (CMP-KDO synthetase): BJI69_14100.

## dTDP-L-Rha biosynthesis, Glc-1P => dTDP-L-Rha (module M00793, complete in this genome)
1. D-Glucose 1-phosphate => dTDP-glucose. dTTP + D-Glucose 1-phosphate <=> Diphosphate + dTDP-glucose (R02328, EC 2.7.7.24). Catalysed by glucose-1-phosphate thymidylyltransferase: BJI69_11310.
2. dTDP-glucose => dTDP-4-oxo-6-deoxy-D-glucose. dTDP-glucose <=> dTDP-4-oxo-6-deoxy-D-glucose + H2O (R06513, EC 4.2.1.46). Catalysed by dTDP-glucose 4,6-dehydratase: BJI69_11315.
3. dTDP-4-oxo-6-deoxy-D-glucose <=> dTDP-4-dehydro-beta-L-rhamnose (R06514, EC 5.1.3.13). Catalysed by dTDP-4-dehydrorhamnose 3,5-epimerase: BJI69_11305.
4. dTDP-4-dehydro-beta-L-rhamnose => dTDP-L-rhamnose. dTDP-L-rhamnose + NADP+ <=> dTDP-4-dehydro-beta-L-rhamnose + NADPH + H+ (R02777, EC 1.1.1.133). Catalysed by dTDP-4-dehydrorhamnose reductase: BJI69_11300.

## UDP-MurNAc biosynthesis, anhMurNAc => UDP-MurNAc (module M00996, complete in this genome)
1. 1,6-Anhydro-N-acetyl-beta-muramate => N-Acetylmuramic acid 6-phosphate. ATP + 1,6-Anhydro-N-acetyl-beta-muramate + H2O <=> ADP + N-Acetylmuramic acid 6-phosphate (R12755, EC 2.7.1.170). Catalysed by anhydro-N-acetylmuramic acid kinase: BJI69_08530.
2. N-Acetylmuramic acid 6-phosphate => N-Acetylmuramate. N-Acetylmuramic acid 6-phosphate + H2O <=> N-Acetylmuramate + Orthophosphate (R11785, EC 3.1.3.105). Catalysed by N-acetyl-D-muramate 6-phosphate phosphatase: BJI69_00745.
3. N-Acetylmuramate => N-Acetylmuramic acid alpha-1-phosphate. N-Acetylmuramate + ATP <=> N-Acetylmuramic acid alpha-1-phosphate + ADP (R11024, EC 2.7.1.221). Catalysed by N-acetylmuramate 1-kinase: BJI69_02740.
4. N-Acetylmuramic acid alpha-1-phosphate => UDP-N-acetylmuramate. N-Acetylmuramic acid alpha-1-phosphate + UTP <=> UDP-N-acetylmuramate + Diphosphate (R11025, EC 2.7.7.99). Catalysed by N-acetyl-alpha-D-muramate 1-phosphate uridylyltransferase: BJI69_02745.

## UDP-Glc biosynthesis, Glc => UDP-Glc (module M00549, complete in this genome)
1. alpha-D-Glucose => alpha-D-Glucose 6-phosphate. ATP + alpha-D-Glucose <=> ADP + alpha-D-Glucose 6-phosphate (R01786, EC 2.7.1.2). Catalysed by glucokinase: BJI69_05395, BJI69_07845.
2. alpha-D-Glucose 6-phosphate => D-Glucose 1-phosphate. D-Glucose 1-phosphate <=> alpha-D-Glucose 6-phosphate (R00959, EC 5.4.2.2). Catalysed by phosphoglucomutase: BJI69_18620; phosphomannomutase / phosphoglucomutase: BJI69_08495, BJI69_11355.
3. D-Glucose 1-phosphate => UDP-glucose. UTP + D-Glucose 1-phosphate <=> Diphosphate + UDP-glucose (R00289, EC 2.7.7.9). Catalysed by UTP--glucose-1-phosphate uridylyltransferase: BJI69_15660.

## GDP-Man biosynthesis, Fru-6P => GDP-Man (module M01000, complete in this genome)
1. D-Fructose 6-phosphate <=> D-Mannose 6-phosphate. D-Mannose 6-phosphate <=> D-Fructose 6-phosphate (R00772, EC 5.3.1.8). Catalysed by mannose-1-phosphate guanylyltransferase / mannose-6-phosphate isomerase: BJI69_11365.
2. D-Mannose 6-phosphate <=> D-Mannose 1-phosphate (R01818, EC 5.4.2.8). Catalysed by phosphomannomutase / phosphoglucomutase: BJI69_08495, BJI69_11355.
3. D-Mannose 1-phosphate => GDP-mannose. GTP + D-Mannose 1-phosphate <=> Diphosphate + GDP-mannose (R00885, EC 2.7.7.13). Catalysed by mannose-1-phosphate guanylyltransferase / mannose-6-phosphate isomerase: BJI69_11365.

## GDP-6-deoxy-Tal biosynthesis, GDP-Man => GDP-6-deoxy-Tal (module M01019, complete in this genome)
1. GDP-mannose => GDP-4-dehydro-6-deoxy-D-mannose. GDP-mannose <=> GDP-4-dehydro-6-deoxy-D-mannose + H2O (R00888, EC 4.2.1.47). Catalysed by GDPmannose 4,6-dehydratase: BJI69_11345.
2. GDP-4-dehydro-6-deoxy-D-mannose => GDP-6-deoxy-D-talose. GDP-6-deoxy-D-talose + NAD+ <=> GDP-4-dehydro-6-deoxy-D-mannose + NADH + H+ (R03396, EC 1.1.1.135). Catalysed by GDP-6-deoxy-D-talose 4-dehydrogenase: BJI69_11350. Alternatively: GDP-6-deoxy-D-talose + NADP+ <=> GDP-4-dehydro-6-deoxy-D-mannose + NADPH + H+ (R03398, EC 1.1.1.135). Catalysed by GDP-6-deoxy-D-talose 4-dehydrogenase: BJI69_11350.

## UDP-GlcA/GalA biosynthesis, UDP-Glc => UDP-GlcA => UDP-GalA (module M00999, complete in this genome)
1. UDP-glucose => UDP-glucuronate. UDP-glucose + H2O + 2 NAD+ <=> UDP-glucuronate + 2 NADH + 2 H+ (R00286, EC 1.1.1.22). Catalysed by UDPglucose 6-dehydrogenase: BJI69_16100.
2. UDP-glucuronate <=> UDP-D-galacturonate (R01385, EC 5.1.3.6). Catalysed by UDP-glucuronate 4-epimerase: BJI69_13275, BJI69_17060.

## CDP-Abe biosynthesis, Glc-1P => CDP-Abe (module M01030, partly present)
1. D-Glucose 1-phosphate => CDP-glucose. CTP + D-Glucose 1-phosphate <=> Diphosphate + CDP-glucose (R00956, EC 2.7.7.33). Catalysed by glucose-1-phosphate cytidylyltransferase: BJI69_11395.
2. CDP-glucose => CDP-4-dehydro-6-deoxy-D-glucose. CDP-glucose <=> CDP-4-dehydro-6-deoxy-D-glucose + H2O (R02426, EC 4.2.1.45). Catalysed by CDP-glucose 4,6-dehydratase: BJI69_11410.
3. CDP-4-dehydro-6-deoxy-D-glucose => CDP-4-dehydro-3,6-dideoxy-D-glucose. CDP-4-dehydro-3,6-dideoxy-D-glucose + NAD+ + H2O <=> CDP-4-dehydro-6-deoxy-D-glucose + NADH + H+ (R03391, EC 1.17.1.1). Catalysed by CDP-4-dehydro-6-deoxyglucose reductase, E3: BJI69_04645. Alternatively: CDP-4-dehydro-3,6-dideoxy-D-glucose + NADP+ + H2O <=> CDP-4-dehydro-6-deoxy-D-glucose + NADPH + H+ (R03392, EC 1.17.1.1). Catalysed by CDP-4-dehydro-6-deoxyglucose reductase, E3: BJI69_04645.
4. CDP-4-dehydro-3,6-dideoxy-D-glucose => CDP-abequose. Reaction R08711. No gene is listed for this step.

## UDP-GalNAcA biosynthesis, UDP-GlcNAc => UDP-GalNAcA (module M01036, partly present)
1. UDP-N-acetyl-alpha-D-glucosamine => UDP-N-acetyl-2-amino-2-deoxy-D-glucuronate. UDP-N-acetyl-alpha-D-glucosamine + 2 NAD+ + H2O <=> UDP-N-acetyl-2-amino-2-deoxy-D-glucuronate + 2 NADH + 2 H+ (R00421, EC 1.1.1.136). Catalysed by UDP-N-acetyl-D-glucosamine/UDP-N-acetyl-D-galactosamine dehydrogenase: BJI69_02720, BJI69_17065.
2. UDP-N-acetyl-2-amino-2-deoxy-D-glucuronate <=> UDP-N-acetyl-D-galactosaminuronic acid. Reaction R08706. No gene is listed for this step.
3. From the substrate of step 1: UDP-N-acetyl-alpha-D-glucosamine <=> UDP-N-acetyl-D-galactosamine. Reaction R00418. No gene is listed for this step.
4. UDP-N-acetyl-D-galactosamine => UDP-N-acetyl-D-galactosaminuronic acid. UDP-N-acetyl-D-galactosamine + 2 NAD+ + H2O <=> UDP-N-acetyl-D-galactosaminuronic acid + 2 NADH + 2 H+ (R06894, EC 1.1.1.-). Catalysed by UDP-N-acetyl-D-glucosamine/UDP-N-acetyl-D-galactosamine dehydrogenase: BJI69_02720, BJI69_17065.

## Further reactions
- UDP-2-acetamido-3-amino-2,3-dideoxy-alpha-D-glucuronate => UDP-2,3-diacetamido-2,3-dideoxy-alpha-D-glucuronate. Acetyl-CoA + UDP-2-acetamido-3-amino-2,3-dideoxy-alpha-D-glucuronate <=> CoA + UDP-2,3-diacetamido-2,3-dideoxy-alpha-D-glucuronate (R10100, EC 2.3.1.201). Catalysed by UDP-2-acetamido-3-amino-2,3-dideoxy-glucuronate N-acetyltransferase: BJI69_11295.
- UDP-glucose <=> UDP-alpha-D-galactose (R00291, EC 5.1.3.2). Catalysed by UDP-glucose 4-epimerase: BJI69_06350, BJI69_12995, BJI69_16910.
- alpha-D-Glucose 6-phosphate <=> D-Fructose 6-phosphate (R13199, EC 5.3.1.9). Catalysed by glucose-6-phosphate isomerase: BJI69_00220.
- N-Acetyl-D-glucosamine => N-Acetyl-alpha-D-glucosamine 1-phosphate. N-Acetyl-D-glucosamine + ATP <=> N-Acetyl-alpha-D-glucosamine 1-phosphate + ADP (R08968, EC 2.7.1.162, 2.7.1.-). Catalysed by N-acetylmuramate 1-kinase: BJI69_02740.
- D-Fructose => D-Fructose 6-phosphate. ATP + D-Fructose <=> ADP + D-Fructose 6-phosphate (R00760, EC 2.7.1.4). Catalysed by fructokinase: BJI69_03495.

## Modules complete in this genome
- CMP-KDO biosynthesis, ribulose-5P => CMP-KDO (M00063)
- UDP-Glc biosynthesis, Glc => UDP-Glc (M00549)
- dTDP-L-Rha biosynthesis, Glc-1P => dTDP-L-Rha (M00793)
- UDP-GlcNAc biosynthesis, prokaryotes, Fru-6P => UDP-GlcNAc (M00909)
- UDP-MurNAc biosynthesis, Fru-6P => UDP-MurNAc (M00995)
- UDP-GlcA/GalA biosynthesis, UDP-Glc => UDP-GlcA => UDP-GalA (M00999)
- UDP-MurNAc biosynthesis, anhMurNAc => UDP-MurNAc (M00996)
- GDP-Man biosynthesis, Fru-6P => GDP-Man (M01000)
- GDP-6-deoxy-Tal biosynthesis, GDP-Man => GDP-6-deoxy-Tal (M01019)
